# Phosphatidylcholine Biosynthesis PC(16:1(9Z)/20:0) (SMP0070100, PW071116)

Organism: Mus musculus
Category: Metabolite Pathway / Metabolic
Propagated by homology from PW015215

## Description
Phosphatidylcholines (PC) are a class of phospholipids that incorporate a phosphocholine headgroup into a diacylglycerol backbone. They are the most abundant phospholipid in eukaryotic cell membranes and has both structural and signalling roles. In eukaryotes, there exist two phosphatidylcholine biosynthesis pathways: the Kennedy pathway and the methylation pathway. The Kennedy pathway begins with the direct phosphorylation of free choline into phosphocholine followed by conversion into CDP-choline and subsequently phosphatidylcholine. It is the major synthesis route in animals. The methylation pathway involves the 3 successive methylations of phosphatidylethanolamine to form phosphatidylcholine. The first reaction of the Kennedy pathway involves the cytosol-localized enzyme choline/ethanolamine kinase catalyzing the conversion of choline into phosphocholine. Second, choline-phosphate cytidylyltransferase, localized to the endoplasmic reticulum membrane, catalyzes the conversion of phosphocholine to CDP-choline. Last, choline/ethanolaminephosphotransferase catalyzes phosphatidylcholine biosynthesis from CDP-choline. It requires either magnesium or manganese ions as cofactors. A parallel Kennedy pathway forms phosphatidylethanolamine from ethanolamine - the only difference being a different enzyme, ethanolamine-phosphate cytidylyltransferase, catalyzing the second step. Phosphatidylethanolamine is also synthesized from phosphatidylserine in the mitochondrial membrane by phosphatidylserine decarboxylase. Phosphatidylethanolamine funnels into the methylation pathway in which phosphatidylethanolamine N-methyltransferase (PEMT) then catalyzes three sequential N-methylation steps to convert phosphatidylethanolamine to phosphatidylcholine. PEMT uses S-adenosyl-L-methionine as a methyl donor.

## Reactions
1. PS(16:1(9Z)/20:0) => PE(16:1(9Z)/20:0) + Carbon dioxide; catalysed by Phosphatidylserine decarboxylase proenzyme, mitochondrial (Pisd)
2. Transport: PE(16:1(9Z)/20:0) [Mitochondrial Inner Membrane] => PE(16:1(9Z)/20:0) [Mitochondrial membrane]
3. Transport: PE(16:1(9Z)/20:0) [Endoplasmic Reticulum Membrane] => PE(16:1(9Z)/20:0) [Mitochondrial membrane]
4. PE(16:1(9Z)/20:0) + S-Adenosylmethionine => S-Adenosylhomocysteine + PE-NMe(16:1(9Z)/20:0); catalysed by Phosphatidylethanolamine N-methyltransferase (Pemt)
5. PE-NMe(16:1(9Z)/20:0) + S-Adenosylmethionine => S-Adenosylhomocysteine + PE-NMe2(16:1(9Z)/20:0); catalysed by Phosphatidylethanolamine N-methyltransferase (Pemt); EC 2.1.1.71
6. PE-NMe2(16:1(9Z)/20:0) + S-Adenosylmethionine => PC(16:1(9Z)/20:0) + S-Adenosylhomocysteine; catalysed by Phosphatidylethanolamine N-methyltransferase (Pemt); EC 2.1.1.71
7. Transport: PC(16:1(9Z)/20:0) [Endoplasmic Reticulum Membrane] => PC(16:1(9Z)/20:0) [Mitochondrial membrane]
8. Ethanolamine + Adenosine triphosphate => Adenosine diphosphate + Hydrogen Ion + O-Phosphoethanolamine; catalysed by Choline kinase alpha (Chka); EC 2.7.1.82
9. Cytidine triphosphate + O-Phosphoethanolamine => CDP-Ethanolamine + Pyrophosphate; catalysed by Ethanolamine-phosphate cytidylyltransferase (Pcyt2); EC 2.7.7.14
10. CDP-Ethanolamine + DG(16:1(9Z)/20:0/0:0) => Cytidine monophosphate + PE(16:1(9Z)/20:0); catalysed by Choline/ethanolaminephosphotransferase 1 (Cept1)
11. Choline + Adenosine triphosphate => Adenosine diphosphate + Phosphorylcholine; catalysed by Choline kinase alpha (Chka)
12. Cytidine triphosphate + Phosphorylcholine => CDP-Choline + Pyrophosphate; catalysed by Choline-phosphate cytidylyltransferase A (Pcyt1a); EC 2.7.7.15
13. DG(16:1(9Z)/20:0/0:0) + CDP-Choline => Cytidine monophosphate + PC(16:1(9Z)/20:0) + Hydrogen Ion; catalysed by Choline/ethanolaminephosphotransferase 1 (Cept1)

## Proteins
Choline-phosphate cytidylyltransferase A (Pcyt1a, P49586); Ethanolamine-phosphate cytidylyltransferase (Pcyt2, Q922E4); Choline kinase alpha (Chka, O54804); Choline/ethanolaminephosphotransferase 1 (Cept1, Q8BGS7); Phosphatidylethanolamine N-methyltransferase (Pemt, Q61907); Phosphatidylserine decarboxylase proenzyme, mitochondrial (Pisd, Q8BSF4)

## Metabolites
Adenosine diphosphate; Adenosine triphosphate; CDP-Choline; CDP-Ethanolamine; Carbon dioxide; Choline; Cytidine monophosphate; Cytidine triphosphate; DG(16:1(9Z)/20:0/0:0); Ethanolamine; Hydrogen Ion; O-Phosphoethanolamine; PC(16:1(9Z)/20:0); PE(16:1(9Z)/20:0); PE-NMe(16:1(9Z)/20:0); PE-NMe2(16:1(9Z)/20:0); PS(16:1(9Z)/20:0); Phosphorylcholine; Pyrophosphate; S-Adenosylhomocysteine; S-Adenosylmethionine

## References
PMID 15489334, PMID 21183079, PMID 19468303, PMID 15161093, PMID 12693553